A KEGG organism pathway
Organism: Achromobacter sp. PD1 (Prokaryotes > Bacteria > Betaproteobacteria > Achromobacter)
The steps and any description are KEGG's general ones. This genome's genes are matched to them by orthology.
Only part of this genome's gene assignments is listed here.

[Reaction sequence 1 (genes listed for only part of it)]
(1) Acetyl-CoA + Oxaloacetate <=> Citrate. Citrate + CoA <=> Acetyl-CoA + H2O + Oxaloacetate (R00351, EC 2.3.3.1, 2.3.3.5). Catalysed by citrate synthase: gltA (ACM1PE_03950); 2-methylcitrate synthase: prpC (ACM1PE_03905).
(2) Citrate <=> cis-Aconitate. Citrate <=> cis-Aconitate + H2O (R01325, EC 4.2.1.3). Catalysed by aconitate hydratase 2 / 2-methylisocitrate dehydratase: acnB (ACM1PE_17910); aconitate hydratase A / 2-methylisocitrate dehydratase: acnA (ACM1PE_17985).
(3) cis-Aconitate <=> Isocitrate. Isocitrate <=> cis-Aconitate + H2O (R01900, EC 4.2.1.3). Catalysed by aconitate hydratase 2 / 2-methylisocitrate dehydratase: acnB; aconitate hydratase A / 2-methylisocitrate dehydratase: acnA.
(4) Isocitrate => Glyoxylate. Isocitrate <=> Succinate + Glyoxylate (R00479, EC 4.1.3.1). Catalysed by isocitrate/methylisocitrate lyase: aceA (ACM1PE_17670).
(5) Acetyl-CoA + Glyoxylate => (S)-Malate. Reaction R00472 or R00473 then R10612.
(6) (S)-Malate <=> Oxaloacetate. Reaction R00342.

[Further reactions]
- Hydrogen peroxide => Oxygen. 2 Hydrogen peroxide <=> Oxygen + 2 H2O (R00009, EC 1.11.1.6). Catalysed by catalase: ACM1PE_28965.
- Glycine => L-Serine. 5,10-Methylenetetrahydrofolate + Glycine + H2O <=> Tetrahydrofolate + L-Serine (R00945, EC 2.1.2.1). Catalysed by glycine hydroxymethyltransferase: glyA (ACM1PE_32550).
- Glycine => Ammonia. Glycine + Tetrahydrofolate + NAD+ <=> 5,10-Methylenetetrahydrofolate + Ammonia + CO2 + NADH + H+ (R01221, EC 1.4.1.27). Catalysed by glycine cleavage system T protein (aminomethyltransferase): gcvT (ACM1PE_23925); glycine cleavage system H protein: gcvH (ACM1PE_23920).
- Formate <=> CO2. Formate + NAD+ <=> H+ + CO2 + NADH (R00519, EC 1.17.1.9). Catalysed by formate dehydrogenase iron-sulfur subunit: fdxH (ACM1PE_27370).
- N-Formylderivatives => Formate. Formamide + H2O <=> Formate + Ammonia (R00524, EC 3.5.1.49). Catalysed by formamidase: fmdA (ACM1PE_16980).
- N-Formylderivatives => Formate. 10-Formyltetrahydrofolate + H2O <=> Formate + Tetrahydrofolate (R00944, EC 3.5.1.10). Catalysed by formyltetrahydrofolate deformylase: purU (ACM1PE_00950).

Name of this pathway: Glyoxylate and dicarboxylate metabolism - Achromobacter sp. PD1
KEGG pathway acpd00630
Class: Metabolism > Carbohydrate metabolism

[Modules complete in this genome]
- Glyoxylate cycle (M00012)
